Cardiolipin Biosynthesis CL(18:0/20:4(5Z,8Z,11Z,14Z)/20:4(5Z,8Z,11Z,14Z)/22:6(4Z,7Z,10Z,13Z,16Z,19Z)) (SMP0028271, PW029148)

Organism: Homo sapiens
Category: Metabolite Pathway / Metabolic

Summary
Cardiolipin (CL) is an important component of the inner mitochondrial membrane where it constitutes about 20% of the total lipid composition. It is essential for the optimal function of numerous enzymes that are involved in mitochondrial energy metabolism. (Wikipedia) Cardiolipin biosynthesis occurs mainly in the mitochondria, but there also exists an alternative synthesis route for CDP-diacylglycerol that takes place in the endoplasmic reticulum. This second route may supplement this pathway. All membrane-localized enzymes are coloured dark green in the image. First, dihydroxyacetone phosphate (or glycerone phosphate) from glycolysis is used by the cytosolic enzyme glycerol-3-phosphate dehydrogenase [NAD(+)] to synthesize sn-glycerol 3-phosphate. Second, the mitochondrial outer membrane enzyme glycerol-3-phosphate acyltransferase esterifies an acyl-group to the sn-1 position of sn-glycerol 3-phosphate to form 1-acyl-sn-glycerol 3-phosphate (lysophosphatidic acid or LPA). Third, the enzyme 1-acyl-sn-glycerol-3-phosphate acyltransferase converts LPA into phosphatidic acid (PA or 1,2-diacyl-sn-glycerol 3-phosphate) by esterifying an acyl-group to the sn-2 position of the glycerol backbone. PA is then transferred to the inner mitochondrial membrane to continue cardiolipin synthesis. Fourth, magnesium-dependent phosphatidate cytidylyltransferase catalyzes the conversion of PA into CDP-diacylglycerol. Fifth, CDP-diacylglycerol--glycerol-3-phosphate 3-phosphatidyltransferase synthesizes phosphatidylglycerophosphate (PGP). Sixth, phosphatidylglycerophosphatase and protein-tyrosine phosphatase dephosphorylates PGP to form phosphatidylglycerol (PG). Last, cardiolipin synthase catalyzes the synthesis of cardiolipin by transferring a phosphatidyl group from a second CDP-diacylglycerol to PG. It requires a divalent metal cation cofactor.

Proteins
Phosphatidate cytidylyltransferase 2 (CDS2, O95674); Cardiolipin synthase (CRLS1, Q9UJA2); CDP-diacylglycerol--glycerol-3-phosphate 3-phosphatidyltransferase, mitochondrial (PGS1, Q32NB8); Glycerol-3-phosphate acyltransferase 1, mitochondrial (GPAM, Q9HCL2); Glycerol-3-phosphate dehydrogenase [NAD(+)], cytoplasmic (GPD1, P21695); Phosphatidylglycerophosphatase and protein-tyrosine phosphatase 1 (PTPMT1, Q8WUK0); 1-acyl-sn-glycerol-3-phosphate acyltransferase epsilon (AGPAT5, Q9NUQ2)

Metabolites
Arachidonyl-CoA; CDP-DG(18:0/20:4(5Z,8Z,11Z,14Z)); CDP-DG(20:4(5Z,8Z,11Z,14Z)/22:6(4Z,7Z,10Z,13Z,16Z,19Z)); CL(18:0/20:4(5Z,8Z,11Z,14Z)/20:4(5Z,8Z,11Z,14Z)/22:6(4Z,7Z,10Z,13Z,16Z,19Z)); Coenzyme A; Cytidine monophosphate; Cytidine triphosphate; Dihydroxyacetone phosphate; Glycerol 3-phosphate; Hydrogen Ion; LPA(18:0/0:0); NAD; NADH; PA(18:0/20:4(5Z,8Z,11Z,14Z)); PG(18:0/20:4(5Z,8Z,11Z,14Z)); PGP(18:0/20:4(5Z,8Z,11Z,14Z)); Phosphate; Pyrophosphate; Stearoyl-CoA; Water

Steps
1. NADH + Dihydroxyacetone phosphate + Hydrogen Ion => NAD + Glycerol 3-phosphate; catalyst: Glycerol-3-phosphate dehydrogenase [NAD(+)], cytoplasmic (GPD1)
2. Stearoyl-CoA + Glycerol 3-phosphate => Coenzyme A + LPA(18:0/0:0); catalyst: Glycerol-3-phosphate acyltransferase 1, mitochondrial (GPAM)
3. LPA(18:0/0:0) + Arachidonyl-CoA => Coenzyme A + PA(18:0/20:4(5Z,8Z,11Z,14Z)); catalyst: 1-acyl-sn-glycerol-3-phosphate acyltransferase epsilon (AGPAT5)
4. Cytidine triphosphate + PA(18:0/20:4(5Z,8Z,11Z,14Z)) => CDP-DG(18:0/20:4(5Z,8Z,11Z,14Z)) + Pyrophosphate; catalyst: Phosphatidate cytidylyltransferase 2 (CDS2); EC 2.7.7.41
5. CDP-DG(18:0/20:4(5Z,8Z,11Z,14Z)) + Glycerol 3-phosphate => PGP(18:0/20:4(5Z,8Z,11Z,14Z)) + Cytidine monophosphate; catalyst: CDP-diacylglycerol--glycerol-3-phosphate 3-phosphatidyltransferase, mitochondrial (PGS1); EC 2.7.8.5
6. PGP(18:0/20:4(5Z,8Z,11Z,14Z)) + Water => PG(18:0/20:4(5Z,8Z,11Z,14Z)) + Phosphate; catalyst: Phosphatidylglycerophosphatase and protein-tyrosine phosphatase 1 (PTPMT1)
7. CDP-DG(20:4(5Z,8Z,11Z,14Z)/22:6(4Z,7Z,10Z,13Z,16Z,19Z)) + PG(18:0/20:4(5Z,8Z,11Z,14Z)) => Cytidine monophosphate + CL(18:0/20:4(5Z,8Z,11Z,14Z)/20:4(5Z,8Z,11Z,14Z)/22:6(4Z,7Z,10Z,13Z,16Z,19Z)); catalyst: Cardiolipin synthase (CRLS1)

Linked pathways
Glycolysis via Dihydroxyacetone phosphate

References
PMID 16678169, PMID 21173190, PMID 22409430, PMID 18238778, PMID 16460752, PMID 24549054, PMID 7772607, PMID 14702039, PMID 17974005